One subsystem of Path2Models BMID000000140602, a genome-scale metabolic model of Burkholderia gladioli (strain BSR3): 6 reactions and 3 genes.
The model assigns no subsystems; reactions are grouped by the KEGG pathway of their KEGG reaction, so a group may be only a fragment of its pathway. Arrows are two-way because the pipeline did not curate directions.

1. Donor:hydrogen-peroxide oxidoreductase, EC 1.11.1.21, 1.11.1.7
   4-hydroxycinnamyl alcohol ⇌ p-hydroxyphenyl lignin  (intracellular)
   Genes: bgla_2g28310

2. Donor:hydrogen-peroxide oxidoreductase, EC 1.11.1.21, 1.11.1.7
   coniferol ⇌ guaiacyl lignin  (intracellular)
   Genes: bgla_2g28310

3. Donor:hydrogen-peroxide oxidoreductase, EC 1.11.1.21, 1.11.1.7
   sinapyl alcohol ⇌ syringal lignin  (intracellular)
   Genes: bgla_2g28310

4. beta-D-Glucosyl-2-coumarinate glucohydrolase, EC 3.2.1.21
   H2O + cis-beta-D-glucosyl-2-hydroxycinnamate ⇌ cis-2-coumarate + D-glucopyranose  (intracellular)
   Genes: bgla_2g25910

5. R04999
   H2O + coumarin ⇌ H(+) + cis-2-coumarate  (intracellular)

6. Ferulate:CoA ligase (AMP-forming), EC 6.2.1.12, 6.2.1.34
   diphosphate(3-) + AMP + feruloyl-CoA ⇌ CoA + ATP + ferulate  (intracellular)
   Genes: MetaCyc_GHSQ_4201_MONOMER

Genes: bgla_2g28310, bgla_2g25910, MetaCyc_GHSQ_4201_MONOMER

Subsystem: Phenylpropanoid biosynthesis